One subsystem of AGORA 1.03 Slackia exigua ATCC 700122, a genome-scale metabolic model of Slackia exigua ATCC 700122: 5 reactions and 4 genes.

reaction | equation | compartment | EC | gene rule | PMID
Ferroxidase | 4 Fe2+ + 4 H+ + O2 -> 4 Fe3+ + 2 H2O | cytosol | 1.16.3.1 | g.2778.peg.1519 | -
flavin reductase (NAD) | H+ + NADH + Riboflavin -> NAD+ + Reduced riboflavin | cytosol | 1.5.1.36, 1.5.1.41 | g.2778.peg.1486 | -
GTP diphosphokinase | ATP + GTP -> AMP + Guanosine 3-diphosphate 5-triphosphate + H+ | cytosol | 2.7.6.5 | g.2778.peg.100 | -
Riboflavin Kinase | ATP + Riboflavin -> ADP + FMN + H+ | cytosol | 2.7.1.26 | 649764.3.peg.10 | -
FMN Adenylyltransferase | ATP + FMN + H+ -> FAD + Diphosphate | cytosol | 2.7.7.2 | 649764.3.peg.10 | -

Subsystem: Vitamin B2 metabolism